Tyrosine metabolism in Caldibacillus thermoamylovorans
Subsystem of Bacillus_thermoamylovorans (opencobra/cobratoolbox), a genome-scale metabolic model of Caldibacillus thermoamylovorans. It holds 4 reactions and 14 genes.

1. 3,4-Dihydroxyphenylethyleneglycol:NAD+ oxidoreductase, EC 1.1.1.1
   H+ + NADH + 3,4-Dihydroxymandelaldehyde ⇌ NAD+ + 3,4-Dihydroxyphenylethyleneglycol  (cytosol)
   Genes: g.239847.CDS.1223 or g.239847.CDS.3491 or g.239847.CDS.2282 or g.239847.CDS.2917 or g.239847.CDS.1744 or g.239847.CDS.2602 or g.239847.CDS.1734

2. prephenate dehydrogenase, EC 1.3.1.12
   NAD+ + Prephenate → NADH + CO2 + 3-(4-hydroxyphenyl)pyruvate  (cytosol)
   Genes: g.239847.CDS.1395

3. tyrosine transaminase, EC 2.6.1.1, 2.6.1.5, 2.6.1.57
   2-Oxoglutarate + L-tyrosine ⇌ L-glutamate(1-) + 3-(4-hydroxyphenyl)pyruvate  (cytosol)
   Genes: (g.239847.CDS.2937 or g.239847.CDS.2597 or g.239847.CDS.2973 or g.239847.CDS.3255) or (g.239847.CDS.997 and (g.239847.CDS.2122 or g.239847.CDS.997))

4. PrephenateNADP+ oxidoreductase(decarboxylating), EC 1.3.1.13
   NADP+ + Prephenate → NADPH + CO2 + 3-(4-hydroxyphenyl)pyruvate  (cytosol)
   Genes: g.239847.CDS.1395